Heme and Siroheme Biosynthesis in an organism or community that the file does not name
Subsystem of Blochmannia floridanus SEED model (ModelSEED/ProjectNotebooks), a genome-scale metabolic model of an organism or community that the file does not name. It holds 5 reactions and 3 genes.

1. S-Adenosyl-L-methionine:uroporphyrin-III C-methyltransferase, EC 4.99.1.4
   2 H+ + Siroheme <=> Sirohydrochlorin + Fe2+  (cytosol)
   Genes: peg.154

2. S-Adenosyl-L-methionine:uroporphyrin-III C-methyltransferase, EC 1.3.1.76
   NAD + Precorrin 2 <=> NADH + H+ + Sirohydrochlorin  (cytosol)
   Genes: peg.154

3. Porphobilinogen ammonia-lyase (polymerizing), EC 2.5.1.61
   H2O + 4 Porphobilinogen => 4 NH3 + Hydroxymethylbilane  (cytosol)
   Genes: peg.546

4. Hydroxymethylbilane hydro-lyase(cyclizing), EC 4.2.1.75
   Hydroxymethylbilane <=> H2O + UroporphyrinogenIII  (cytosol)
   Genes: peg.547

5. S-Adenosyl-L-methionine:uroporphyrin-III C-methyltransferase, EC 2.1.1.107
   2 S-Adenosyl-L-methionine + UroporphyrinogenIII <=> 2 S-Adenosyl-homocysteine + 2 H+ + Precorrin 2  (cytosol)
   Genes: peg.154